EMBL GEMs Pseudopropionibacterium propionicum F0230a: genome-scale metabolic model of Pseudopropionibacterium propionicum F0230a
Built automatically with CarveMe from the RefSeq genome (Machado et al. 2018, PMID 30192979).

The model has 1335 reactions, 1001 metabolites and 618 genes. Metabolites by compartment: cytosol 698, periplasm 162, extracellular space 141.
The model file names no subsystems; reactions are grouped by the subsystem or pathway that their identifiers have in BiGG, VMH, KEGG or MetaCyc, so a group may be only a fragment of its pathway.

Subsystems (reactions, genes):
- Exchange and demand reactions: 140, 0
- Transport, Inner Membrane: 110, 47
- Cofactor and Prosthetic Group Biosynthesis: 92, 74
- Alternate Carbon Metabolism: 90, 69
- Cell Envelope Biosynthesis: 88, 31
- Nucleotide Salvage Pathway: 82, 35
- Transport, Outer Membrane Porin: 71, 2
- Glycerophospholipid metabolism: 70, 13
- Transport: 67, 59
- Transport, extracellular: 30, 16
- Arginine and proline metabolism: 29, 22
- Glycolysis / Gluconeogenesis: 26, 33
- Inorganic Ion Transport and Metabolism: 26, 23
- Purine and Pyrimidine Biosynthesis: 20, 22
- Membrane Lipid Metabolism: 19, 6
- Tyrosine, Tryptophan, and Phenylalanine Metabolism: 19, 23
- Folate Metabolism: 16, 8
- Valine, leucine, and isoleucine metabolism: 15, 12
- Methionine Metabolism: 14, 11
- Threonine and Lysine Metabolism: 13, 17
- Oxidative Phosphorylation: 13, 18
- Transport, Outer Membrane: 12, 2
- Pyruvate metabolism: 12, 11
- Histidine metabolism: 12, 15
- Pentose phosphate pathway: 11, 13
- Reactions with no subsystem: 10, 5
- Glycine and Serine Metabolism: 10, 13
- Citric Acid Cycle: 9, 10
- Membrane Metabolism: 9, 4
- Cysteine Metabolism: 7, 7
- Redox Metabolism: 7, 5
- PHAs Metabolism: 6, 1
- Amino acids and related molecules: 6, 4
- Sterol Biosynthesis: 6, 3
- Nucleotides and nucleic acids: 5, 1
- Aromatic Compounds Degradation, B Ketoadipate pathway: 5, 2
- 4 hydroxyphenylacetate catabolism: 5, 3
- Alanine and Aspartate Metabolism: 5, 5
- Carbohydrates and related molecules: 5, 2
- Polyprenyl Metabolism: 5, 2
- Central Metabolism: 5, 10
- NAD Metabolism: 5, 3
- Murein Recycling: 4, 1
- TCA cycle: 4, 4
- Fatty Acid Metabolism: 4, 1
- Galactose metabolism: 4, 2
- Glycine, serine, alanine, and threonine metabolism: 4, 3
- Murein Biosynthesis: 4, 2
- Anaplerotic Reactions: 4, 4
- Tyrosine metabolism: 3, 2
- Vitamins and Cofactor Biosynthesis: 3, 3
- Amino Acid Metabolism: 3, 4
- Glycerolipid metabolism: 3, 3
- Methylglyoxal Metabolism: 3, 5
- Fatty acid activation: 3, 3
- Glutamate metabolism: 3, 3
- Nucleotide Metabolism: 2, 2
- 1 2 Propanediol Catabolism: 2, 2
- Other Amino Acid Metabolism: 2, 2
- Aromatic Compound degradation: 2, 0
- Membrane bioenergetics: 2, 1
- Secondary transporters: 2, 0
- Folate biosynthesis: 2, 1
- Fatty acid synthesis: 2, 0
- Fructose and mannose metabolism: 2, 3
- Energy Metabolism: 2, 0
- Respiratory chain: 2, 3
- Glyoxylate Metabolism: 2, 1
- Starch and sucrose metabolism: 2, 3
- Sugar Metabolism: 2, 2
- Sulfur metabolism: 2, 2
- Biomass and maintenance functions: 2, 3
- Gluconeogenesis: 2, 4
- Respiration: 2, 2
- Cofactor Metabolism: 2, 2
- Aminosugars metabolism: 1, 1
- Carbohydrate Metabolism: 1, 1
- Nucleotides: 1, 1
- Transport of unknown mechanism: 1, 0
- IMP Biosynthesis: 1, 3
- Ubiquinone Biosynthesis: 1, 1
- Starch metabolism: 1, 1
- Urea cycle/amino group metabolism: 1, 1
- Alternate Carbon and Nitrogen source, Amines and Polyamines Metabolism: 1, 0
- Coenzymes and prosthetic groups: 1, 1
- Pyrimidine metabolism: 1, 1
- UTP/CTP de novo Synthesis: 1, 1
- Fatty Acid Degradation: 1, 1
- Glycine, serine and threonine metabolism: 1, 1
- One carbon pool by folate: 1, 0
- Nitrogen metabolism: 1, 1
- Glycogen Metabolism: 1, 1
- Glyoxylate and dicarboxylate metabolism: 1, 1
- Calvin cycle/Pentose phosphate pathway: 1, 0
- Butanoate metabolism: 1, 0
- Putative Transporters: 1, 1
- Channel-type facilitator: 1, 4
- Laminarine Metabolism: 1, 1
- Inositol phosphate metabolism: 1, 1
- Inositol Metabolism: 1, 1
- Nicotinate and nicotinamide metabolism: 1, 1
- Nitrite metabolism: 1, 1
- CoA Biosynthesis: 1, 1
- Vitamin B6 metabolism: 1, 1
- Pyridoxine Metabolism: 1, 1
- Raffinose Metabolism: 1, 3
- Alternate Carbon source: 1, 1
- Pentose and glucuronate interconversions: 1, 2
- PEP-dependent transporter: 1, 0
- Glycogen and sucrose metabolism: 1, 0
- Oxidoreduction of electron transfer metabolites: 1, 1
- Sulfur Cysteine and methionine metabolism: 1, 0
- Cofactor and Prosthetic Group Metabolism: 1, 2
- Thiamine metabolism: 1, 1
- Tryptophan metabolism: 1, 3
- Aminosugar metabolism: 1, 1

Biomass reaction Biomass reaction: 0.000215957 10-Formyltetrahydrofolate + 0.497466 L-Alanine + 0.000215957 S-Adenosyl-L-methionine + 0.286451 L-Arginine + 0.233442 L-Asparagine + 0.233442 L-Aspartate + 52.4155 ATP + 0.00504062 Calcium + 0.00504062 Chloride + 0.000557809 Coenzyme A + 9.68419e-05 Co2+ + 0.129292 CTP + 0.000686609 Cu2+ + 0.0886878 L-Cysteine + 0.0253397 DATP + 0.0261638 DCTP + 0.0261638 DGTP + 0.0253397 DTTP + 0.000215957 Flavin adenine dinucleotide oxidized + 0.00650293 Fe2+ + 0.00756142 Fe3+ + 0.254849 L-Glutamine + 0.254849 L-Glutamate + 0.59329 Glycine + 0.208303 GTP + 47.0666 H2O + 0.0917461 L-Histidine + 0.281354 L-Isoleucine + 0.189029 Potassium + 0.436303 L-Leucine + 0.332324 L-Lysine + 0.148832 L-Methionine + 0.00840103 Magnesium + 0.000215957 5,10-Methylenetetrahydrofolate + 0.000669178 Mn2+ + 9.68419e-05 Menaquinol 8 + 0.00177318 Nicotinamide adenine dinucleotide + 0.000432883 Nicotinamide adenine dinucleotide phosphate + 0.179414 L-Phenylalanine + 0.214074 L-Proline + 0.000215957 Pyridoxal 5'-phosphate + 0.000215957 Riboflavin + 0.208977 L-Serine + 0.004201 Sulfate + 0.000215957 5,6,7,8-Tetrahydrofolate + 0.000215957 Thiamine diphosphate + 0.245675 L-Threonine + 0.0550478 L-Tryptophan + 0.133541 L-Tyrosine + 0.0968419 Undecaprenyl-diphospho-N-acetylmuramoyl-(N-acetylglucosamine)-L-ala-D-glu-meso-2,6-diaminopimeloyl-D-ala-D-ala + 0.139553 UTP + 0.409798 L-Valine + 0.000330231 Zinc => 52.2462 ADP + 52.2462 H+ + 52.242 Phosphate + 0.749462 Diphosphate